Organism: Pseudomonas aeruginosa
Category: Metabolite Pathway / Metabolic
Propagated by homology from SMP0001330

Description:
Phospholipids are membrane components in P. aeruginosa. All phospholipids contain sn-glycerol-3-phosphate esterified with fatty acids at the sn-1 and sn-2 positions. The reaction starts from a glycerone phosphate (dihydroxyacetone phosphate) produced in glycolysis. The glycerone phosphate is transformed into an sn-glycerol 3-phosphate (glycerol 3 phosphate) by NADPH-driven glycerol-3-phosphate dehydrogenase. sn-Glycerol 3-phosphate is transformed to a 1-acyl-sn-glycerol 3-phosphate (lysophosphatidic acid). This can be achieved by an sn-glycerol-3-phosphate acyltransferase that interacts either with a long-chain acyl-CoA or with an acyl-[acp]. The 1-acyl-sn-glycerol 3-phosphate is transformed into a 1,2-diacyl-sn-glycerol 3-phosphate (phosphatidic acid) through a 1-acylglycerol-3-phosphate O-acyltransferase. This compound is then converted into a CPD-diacylglycerol through a CTP phosphatidate cytididyltransferase. CPD-diacylglycerol can be transformed either into an L-1-phosphatidylserine or an L-1-phosphatidylglycerol-phosphate through a phosphatidylserine synthase or a phosphatidylglycerophosphate synthase, respectively. The L-1-phosphatidylserine transforms into L-1-phosphatidylethanolamine through a phosphatidylserine decarboxylase. On the other hand, L-1-phosphatidylglycerol-phosphate gets transformed into an L-1-phosphatidyl-glycerol through a phosphatidylglycerophosphatase. These 2 products combine to produce a cardiolipin and an ethanolamine. The L-1 phosphatidyl-glycerol can also interact with cardiolipin synthase resulting in a glycerol and a cardiolipin.

Reactions:
1. Dihydroxyacetone phosphate + Hydrogen Ion + NADPH => NADP + Glycerol 3-phosphate; catalyst: glycerol-3-phosphate dehydrogenase (aerobic); EC 1.1.1.94
2. CDP-DG(16:1(9Z)/19:0cycw7) + Glycerol 3-phosphate => Cytidine monophosphate + PGP(16:1(9Z)/19:0cycw7) + Hydrogen Ion; EC 2.7.8.5
3. PGP(16:1(9Z)/19:0cycw7) + Water => PG(16:1(9Z)/19:0cycw7) + Phosphate; catalyst: phosphatidylglycerophosphatase
4. PG(16:1(9Z)/19:0cycw7) + PG(16:0/16:1(9Z)) => Glycerol + CL(16:0/16:1(9Z)/16:1(9Z)/19:0cycw7); catalyst: cardiolipin synthase (clsA); EC 2.7.8.-
5. acyl-[acp] + Glycerol 3-phosphate => a holo-[acyl-carrier protein] + LPA(16:0/0:0); catalyst: Glycerol-3-phosphate acyltransferase (plsB); EC 2.3.1.15
6. LPA(16:0/0:0) + Palmitoleyl-CoA => Coenzyme A + PA(16:0/16:1(9Z))
7. PA(16:0/16:1(9Z)) + Cytidine triphosphate + Hydrogen Ion => CDP-DG(16:0/16:1(9Z)) + Pyrophosphate
8. CDP-DG(16:0/16:1(9Z)) + L-Serine => Cytidine monophosphate + PS(16:0/16:1(9Z)) + Hydrogen Ion
9. PS(16:0/16:1(9Z)) + Hydrogen Ion => PE(16:0/16:1(9Z)) + Carbon dioxide; catalyst: Phosphatidylserine decarboxylase proenzyme (psd)
10. PG(16:1(9Z)/19:0cycw7) + PE(16:0/16:1(9Z)) => Ethanolamine + CL(16:0/16:1(9Z)/16:1(9Z)/19:0cycw7)
11. LPA(16:0/0:0) + acyl-[acp] => a holo-[acyl-carrier protein] + PA(16:0/16:1(9Z)); EC 2.3.1.51
12. Palmityl-CoA + Glycerol 3-phosphate => Coenzyme A + LPA(16:0/0:0); catalyst: Glycerol-3-phosphate acyltransferase (plsB)

Linked pathways:
Glycolysis and Pyruvate Dehydrogenase (SMP0000807) via Dihydroxyacetone phosphate

Proteins:
Cardiolipin synthase A (clsA, B7V5T6); acyl-[acp]; Phosphatidylserine decarboxylase proenzyme (psd, A6VD70); Glycerol-3-phosphate acyltransferase (plsB, B7V2U0)

Metabolites:
CDP-DG(16:0/16:1(9Z)); CDP-DG(16:1(9Z)/19:0cycw7); CL(16:0/16:1(9Z)/16:1(9Z)/19:0cycw7); Carbon dioxide; Coenzyme A; Cytidine monophosphate; Cytidine triphosphate; Dihydroxyacetone phosphate; Ethanolamine; Glycerol; Glycerol 3-phosphate; Hydrogen Ion; L-Serine; LPA(16:0/0:0); NADP; NADPH; PA(16:0/16:1(9Z)); PE(16:0/16:1(9Z)); PG(16:0/16:1(9Z)); PG(16:1(9Z)/19:0cycw7); PGP(16:1(9Z)/19:0cycw7); PS(16:0/16:1(9Z)); Palmitoleyl-CoA; Palmityl-CoA; Phosphate; Pyrophosphate; Water; a holo-[acyl-carrier protein]

References:
PMID 17038190, PMID 28767643, PMID 8654980, PMID 10984043, PMID 19047519

Pathway: Phospholipid Biosynthesis CL(16:0/16:1(9Z)/16:1(9Z)/19:0cycw7) (SMP0121641, PW122949)